One subsystem of Roseibacterium-elongatum (paromita98/RECONSTRUCTION-OF-GENOME-SCALE-METABOLIC-MODEL), a genome-scale metabolic model of Roseicyclus elongatus: 19 reactions and 5 genes.

- H2O + NADP + p-Hydroxybenzaldehyde <-> 2 H+ + NADPH + 4-Hydroxybenzoate in the cytosol. 4-Hydroxybenzaldehyde:NADP+ oxidoreductase (EC 1.2.1.7), no gene assigned. KEGG R01294; MetaNetX MNXR106904.
- NAD + Phenylcarbinol <-> H+ + NADH + Benzaldehyde in the cytosol. Aromatic alcohol:NAD+ oxidoreductase (EC 1.1.1.90), no gene assigned. KEGG R01487, R01763; MetaNetX MNXR96362.
- H2O + NADP + Benzaldehyde <-> 2 H+ + NADPH + Benzoate in the cytosol. benzaldehyde:NADP+ oxidoreductase (EC 1.2.1.7), no gene assigned. KEGG R01420; MetaNetX MNXR106982.
- H+ + NADH + Cyclohexanone <-> NAD + Hexalin in the cytosol. cyclohexanol:NAD+ oxidoreductase (EC 1.1.1.90), no gene assigned. KEGG R02229; MetaNetX MNXR107392.
- NAD + 2-phenylethanol <-> H+ + NADH + alpha-Tolualdehyde in the cytosol. Phenylethylalcohol:NAD+ oxidoreductase (EC 1.1.1.1), no gene assigned. KEGG R02611; MetaNetX MNXR95722.
- D-Citramalate <-> H2O + Citraconate in the cytosol. (R)-2-Methylmalate hydro-lyase (EC 4.2.1.35), encoded by NZ_CP004372_1_1228113_1227511 and NZ_CP004372_1_1233693_1232293. KEGG R03896; MetaNetX MNXR108509.
- NAD + Tyrosol <-> H+ + NADH + 4-Hydroxyphenylacetaldehyde in the cytosol. 4-Hydroxyphenylethanol:NAD+ oxidoreductase (EC 1.1.1.1), no gene assigned. KEGG R04304; MetaNetX MNXR108795.
- NAD + p-Cumic alcohol <-> H+ + NADH + Cuminaldehyde in the cytosol. p-Cumic alcohol:NAD+ oxidoreductase (EC 1.1.1.90), no gene assigned. KEGG R05232; MetaNetX MNXR109408.
- NAD + 4-Tolylcarbinol <-> H+ + NADH + p-Tolualdehyde in the cytosol. 4-Methylbenzyl alcohol:NAD+ oxidoreductase (EC 1.1.1.90), no gene assigned. KEGG R05282; MetaNetX MNXR95030.
- H2O + NADP + p-Tolualdehyde <-> 2 H+ + NADPH + Toluate in the cytosol. p-Methylbenzaldehyde:NADP+ oxidoreductase (EC 1.2.1.28), encoded by NZ_CP004372_1_1262286_1260907 or NZ_CP004372_1_2198510_2197071 or NZ_CP004372_1_3537400_3535985. KEGG R05289; MetaNetX MNXR109459.
- H2O + NAD + p-Tolualdehyde <-> 2 H+ + NADH + Toluate in the cytosol. Benzaldehyde dehydrogenase (EC 1.2.1.7), no gene assigned. MetaNetX MNXR95031.
- NAD + 3-methylbenzylalcohol <-> H+ + NADH + m-Tolualdehyde in the cytosol. Benzyl alcohol dehydrogenase (EC 1.1.1.90), no gene assigned. KEGG R05347; MetaNetX MNXR94914.
- H2O + NADP + m-Tolualdehyde <-> 2 H+ + NADPH + m-toluate in the cytosol. rxn03935 (EC 1.2.1.28), encoded by NZ_CP004372_1_1262286_1260907 or NZ_CP004372_1_2198510_2197071 or NZ_CP004372_1_3537400_3535985. KEGG R05664; MetaNetX MNXR109746.
- H2O + NAD + m-Tolualdehyde <-> 2 H+ + NADH + m-toluate in the cytosol. Benzaldehyde dehydrogenase (EC 1.2.1.7), no gene assigned. MetaNetX MNXR94915.
- NAD + 2-Methylbenzyl alcohol <-> H+ + NADH + o-Tolualdehyde in the cytosol. rxn03650 (EC 1.1.1.90), no gene assigned. KEGG R05348; MetaNetX MNXR109500.
- H2O + NADP + o-Tolualdehyde <-> 2 H+ + NADPH + o-Toluate in the cytosol. rxn03934 (EC 1.2.1.28), encoded by NZ_CP004372_1_1262286_1260907 or NZ_CP004372_1_2198510_2197071 or NZ_CP004372_1_3537400_3535985. KEGG R05663; MetaNetX MNXR109745.
- H2O + NADP + 3-Hydroxybenzaldehyde <-> 2 H+ + NADPH + 3-Hydroxybenzoate in the cytosol. 3-hydroxybenzaldehyde:NADP+ oxidoreductase (EC 1.2.1.7), no gene assigned. KEGG R07666; MetaNetX MNXR111261.
- H+ + O2 + NADH + 3-Hydroxybenzoate -> H2O + NAD + Gentisate in the cytosol. 3-hydroxybenzoate,NADH:oxygen oxidoreductase (6-hydroxylating) (EC 1.14.13.24), no gene assigned. KEGG R02589; MetaNetX MNXR107599.
- O2 + Gentisate -> H+ + Maleylpyruvate in the cytosol. Gentisate:oxygen 1,2-oxidoreductase (decyclizing) (EC 1.13.11.4), no gene assigned.

Genes: NZ_CP004372_1_1228113_1227511, NZ_CP004372_1_1233693_1232293, NZ_CP004372_1_1262286_1260907, NZ_CP004372_1_2198510_2197071, NZ_CP004372_1_3537400_3535985

Subsystem: 2,5-xylenol and 3,5-xylenol degradation